KBase model GCF_000235605.1: Exchange and demand reactions
Organism: Desulfosporosinus orientis DSM 765
104 reactions.

Boundary reactions, extracellular space, leaves the system: Gly-Gln; ARSENOBETAINE; Menaquinone 8; BET; Gly-Cys; Cytosine; L-methionine R-oxide; Sulfoacetate; hexanesulfonate; Gly-Met; Taurine; Spermidine; L-Cysteate; gly-asp-L; Vitamin B12; CELB; Fumarate; Gly-Phe; Thyminose; Glycerol-3-phosphate; Isethionate; Thiamin; D-Methionine; Hg2+; Maltose; 2-Demethylmenaquinol 8; MOPS; Ala-His; Uracil; Cys-Gly; Menaquinol 8; gamma-butyrobetaine; L-Glutamine; L-Valine; Ala-Gln; Cd2+; Cbl; L-alanylglycine; Ala-Leu; BIOT; L-Methionine S-oxide; L-Arabinose; Pb; L-Methionine; Allantoin; Arsenate; CO2; Succinate; Vitamin B12r; Gly-Tyr; Carnitine; (R)-3-Hydroxybutanoate; ala-L-asp-L; Gly-Leu; methanesulfonate; ala-L-glu-L; gly-glu-L; met-L-ala-L; L-Tyrosine; L-Tryptophan; Aminoethanol; L-Leucine; D-Ribose; Arsenite; gly-pro-L; PPi; Putrescine; L-Proline; ethanesulfonate; Melibiose; L-Isoleucine; L-Phenylalanine; L-Lactate; XAN; HYXN; butanesulfonate; Choline; Formate; ala-L-Thr-L; gly-asn-L; 2-Demethylmenaquinone 8.

Boundary reactions, extracellular space, both ways: Fe2+; Ni2+; Ca2+; O2; H+; Sulfate; Mn2+; Cl-; Molybdate; fe3; K+; Co2+; Phosphate; Cu2+; Zn2+; Mg; D-Glucose; NH3; Na+; H2O.

Boundary reactions, cytosol, leaves the system: Biomass; glycogen(n-1); S-Adenosyl-4-methylthio-2-oxobutanoate.